Generic genome-scale metabolic model of Homo sapiens (QuantitativeBiology/ai-hackathon-humangem): Cholesterol biosynthesis 2
Organism: Homo sapiens
4 reactions and 3 genes.

1. lanosterol D24-reductase (MAR01533), EC 1.3.1.72
   5alpha-cholesta-7,24-dien-3beta-ol + H+ + NADPH => lathosterol + NADP+  (cytosol)
   Genes: DHCR24
   Evidence: PMID 7946524

2. lathosterol,ferrocytochrome b5:oxygen oxidoreductase 5,6-dehydrogenating (MAR01557), EC 1.14.19.20
   H+ + lathosterol + NADH + O2 => 2 H2O + NAD+ + provitamin D3  (cytosol)
   Genes: SC5D
   Evidence: PMID 11731337, 7946524

3. cholesterol:NADP+ delta7-oxidoreductase (MAR01565), EC 1.3.1.21
   H+ + NADPH + provitamin D3 => cholesterol + NADP+  (cytosol)
   Genes: DHCR7
   Evidence: PMID 15670717, 7946524, 9465114

4. lathosterol,ferrocytochrome b5:oxygen oxidoreductase 5,6-dehydrogenating (MAR01558), EC 1.14.19.20
   H+ + lathosterol + NADPH + O2 => 2 H2O + NADP+ + provitamin D3  (cytosol)
   Genes: SC5D
   Evidence: PMID 11731337, 7946524

Genes: DHCR24, SC5D, DHCR7